AGORA2 Streptococcus agalactiae GB00601: Transport, extracellular (part 2 of 3)
Organism: Streptococcus agalactiae GB00601
474 reactions and 140 genes.

- Diclofenac [cytosol] -> Diclofenac [extracellular space]. beta-glucuronidase reaction product export Diclofenac, no gene assigned.
- Di-N-Desethylamiodarone Glucuronide Conjugate (DDEA_Glc) [extracellular space] -> Di-N-Desethylamiodarone Glucuronide Conjugate (DDEA_Glc) [cytosol]. transport of D-Glucuronate Di-N-Desethylamiodarone Glucuronide Conjugate (DDEA_Glc), encoded by 1154923.3.1937_58.peg or 1154923.3.1938_58.peg.
- Di-N-Desethylamiodarone (DDEA) [cytosol] -> Di-N-Desethylamiodarone (DDEA) [extracellular space]. beta-glucuronidase reaction product export Di-N-Desethylamiodarone (DDEA), no gene assigned.
- Desmethylastemozole Glucuronide [extracellular space] -> Desmethylastemozole Glucuronide [cytosol]. transport of D-Glucuronate Desmethylastemozole Glucuronide, encoded by 1154923.3.1937_58.peg or 1154923.3.1938_58.peg.
- Desmethylastemizole [cytosol] -> Desmethylastemizole [extracellular space]. beta-glucuronidase reaction product export Desmethylastemizole, no gene assigned.
- ATP [cytosol] + Gemcitabine [extracellular space] + H2O [cytosol] -> ADP [cytosol] + Gemcitabine [cytosol] + H+ [cytosol] + phosphate [cytosol]. Gemcitabine (2,2-difluorodeoxycytidine) Purine nucleoside ABC transporter, encoded by 1154923.3.599_23.peg or 1154923.3.605_22.peg or 1154923.3.606_23.peg or 1154923.3.607_24.peg or 1154923.3.608_25.peg.
- 2,2-Difluorodeoxyuridine [cytosol] -> 2,2-Difluorodeoxyuridine [extracellular space]. 2,2-Difluorodeoxyuridine export, encoded by 1154923.3.599_23.peg or 1154923.3.605_22.peg or 1154923.3.606_23.peg or 1154923.3.607_24.peg or 1154923.3.608_25.peg.
- Digoxin 16-Glucuronide [extracellular space] -> Digoxin 16-Glucuronide [cytosol]. transport of D-Glucuronate Digoxin 16-Glucuronide, encoded by 1154923.3.1937_58.peg or 1154923.3.1938_58.peg.
- Digoxin [cytosol] -> Digoxin [extracellular space]. beta-glucuronidase reaction product export Digoxin, no gene assigned.
- Deleobuvir Glucuronide [extracellular space] -> Deleobuvir Glucuronide [cytosol]. transport of D-Glucuronate Deleobuvir Glucuronide, encoded by 1154923.3.1937_58.peg or 1154923.3.1938_58.peg.
- Deleobuvir [cytosol] -> Deleobuvir [extracellular space]. beta-glucuronidase reaction product export Deleobuvir, no gene assigned.
- 5-O-Desmethyl Donepezil [cytosol] -> 5-O-Desmethyl Donepezil [extracellular space]. beta-glucuronidase reaction product export 5-O-Desmethyl Donepezil, no gene assigned.
- 6-O-Desmethyldonepezil [cytosol] -> 6-O-Desmethyldonepezil [extracellular space]. beta-glucuronidase reaction product export 6-O-Desmethyldonepezil, no gene assigned.
- Donepezil Metabolite M11 [extracellular space] -> Donepezil Metabolite M11 [cytosol]. transport of D-Glucuronate Donepezil Metabolite M11, encoded by 1154923.3.1937_58.peg or 1154923.3.1938_58.peg.
- Donepezil Metabolite M12 [extracellular space] -> Donepezil Metabolite M12 [cytosol]. transport of D-Glucuronate Donepezil Metabolite M12, encoded by 1154923.3.1937_58.peg or 1154923.3.1938_58.peg.
- Donepezil Metabolite M13 [extracellular space] -> Donepezil Metabolite M13 [cytosol]. transport of D-Glucuronate Donepezil Metabolite M13, encoded by 1154923.3.1937_58.peg or 1154923.3.1938_58.peg.
- Donepezil Metabolite M14 [extracellular space] -> Donepezil Metabolite M14 [cytosol]. transport of D-Glucuronate Donepezil Metabolite M14, encoded by 1154923.3.1937_58.peg or 1154923.3.1938_58.peg.
- Donepezil Metabolite M9 [cytosol] -> Donepezil Metabolite M9 [extracellular space]. beta-glucuronidase reaction product export Donepezil Metabolite M9, no gene assigned.
- Etravarine Dihydroxylated Glucuronide [extracellular space] -> Etravarine Dihydroxylated Glucuronide [cytosol]. transport of D-Glucuronate Etravarine Dihydroxylated Glucuronide, encoded by 1154923.3.1937_58.peg or 1154923.3.1938_58.peg.
- Etravarine Dihydroxylated (M4, M5, M6) [cytosol] -> Etravarine Dihydroxylated (M4, M5, M6) [extracellular space]. beta-glucuronidase reaction product export Etravarine Dihydroxylated (M4  M5  M6), no gene assigned.
- Dihydroxyvoriconazole Glucuronide [extracellular space] -> Dihydroxyvoriconazole Glucuronide [cytosol]. transport of D-Glucuronate Dihydroxyvoriconazole Glucuronide, encoded by 1154923.3.1937_58.peg or 1154923.3.1938_58.peg.
- Dihydroxyvoriconazole [cytosol] -> Dihydroxyvoriconazole [extracellular space]. beta-glucuronidase reaction product export Dihydroxyvoriconazole, no gene assigned.
- ATP [cytosol] + 2-deoxy-D-ribose [extracellular space] + H2O [cytosol] -> ADP [cytosol] + 2-deoxy-D-ribose [cytosol] + H+ [cytosol] + phosphate [cytosol]. Deoxyribose transport via ABC system, encoded by SAG0332_RS113925 and SAG0332_RS113920 and SAG0332_RS113930 and SAG0332_RS113915.
- Dextrorphan O-Glucuronide [extracellular space] -> Dextrorphan O-Glucuronide [cytosol]. transport of D-Glucuronate Dextrorphan O-Glucuronide, encoded by 1154923.3.1937_58.peg or 1154923.3.1938_58.peg.
- Dextrorphan [cytosol] -> Dextrorphan [extracellular space]. beta-glucuronidase reaction product export Dextrorphan, no gene assigned.
- H+ [extracellular space] + D-lactate [extracellular space] <-> H+ [cytosol] + D-lactate [cytosol]. D-Lactate Transport via Proton Symport, no gene assigned.
- Efavirenz Glucuronide [extracellular space] -> Efavirenz Glucuronide [cytosol]. transport of D-Glucuronate Efavirenz Glucuronide, encoded by 1154923.3.1937_58.peg or 1154923.3.1938_58.peg.
- Efavirenz [cytosol] -> Efavirenz [extracellular space]. beta-glucuronidase reaction product export Efavirenz, no gene assigned.
- Eltrombopag Glucuronide (M2) [extracellular space] -> Eltrombopag Glucuronide (M2) [cytosol]. transport of D-Glucuronate Eltrombopag Glucuronide (M2), encoded by 1154923.3.1937_58.peg or 1154923.3.1938_58.peg.
- Eltrombopag M3 (Glucuronide Conjugate) [extracellular space] -> Eltrombopag M3 (Glucuronide Conjugate) [cytosol]. transport of D-Glucuronate Eltrombopag M3 (Glucuronide Conjugate), encoded by 1154923.3.1937_58.peg or 1154923.3.1938_58.peg.
- Eltrombopag M4 (Glucuronide Conjugate) [extracellular space] -> Eltrombopag M4 (Glucuronide Conjugate) [cytosol]. transport of D-Glucuronate Eltrombopag M4 (Glucuronide Conjugate), encoded by 1154923.3.1937_58.peg or 1154923.3.1938_58.peg.
- Eltrombopag [cytosol] -> Eltrombopag [extracellular space]. beta-glucuronidase reaction product export Eltrombopag, no gene assigned.
- Estradiol c [cytosol] -> Estradiol c [extracellular space]. beta-glucuronidase reaction product export estradiol, no gene assigned.
- 17beta-estradiol 3-glucosiduronic acid [extracellular space] -> 17beta-estradiol 3-glucosiduronic acid [cytosol]. Transport of estradiol-17-glucuronide, encoded by 1154923.3.1937_58.peg or 1154923.3.1938_58.peg.
- Estriol c [cytosol] -> Estriol c [extracellular space]. beta-glucuronidase reaction product export estriol, no gene assigned.
- Estrone cytosol [cytosol] -> Estrone cytosol [extracellular space]. beta-glucuronidase reaction product export estrone, no gene assigned.
- estrone 3-glucosiduronic acid [extracellular space] -> estrone 3-glucosiduronic acid [cytosol]. Transport of Estrone-3-glucuronide, encoded by 1154923.3.1937_58.peg or 1154923.3.1938_58.peg.
- Ethanol [extracellular space] + H+ [extracellular space] <-> Ethanol [cytosol] + H+ [cytosol]. ethanol reversible transport via proton symport, no gene assigned.
- Ezetimibe Glucuronide [extracellular space] -> Ezetimibe Glucuronide [cytosol]. transport of D-Glucuronate Ezetimibe Glucuronide, encoded by 1154923.3.1937_58.peg or 1154923.3.1938_58.peg.
- Ezetimibe [cytosol] -> Ezetimibe [extracellular space]. beta-glucuronidase reaction product export Ezetimibe, no gene assigned.
- ATP [cytosol] + Fe2+ [extracellular space] + H2O [cytosol] -> ADP [cytosol] + Fe2+ [cytosol] + H+ [cytosol] + phosphate [cytosol]. iron (II) transport via ABC system, no gene assigned.
- ATP [cytosol] + Fe3+ [extracellular space] + H2O [cytosol] -> ADP [cytosol] + Fe3+ [cytosol] + H+ [cytosol] + phosphate [cytosol]. iron (III) transport via ABC system (EC 3.6.3.30), no gene assigned.
- ATP [cytosol] + Ferrichrome [extracellular space] + H2O [cytosol] -> ADP [cytosol] + Ferrichrome [cytosol] + H+ [cytosol] + phosphate [cytosol]. Ferrichrome transport via ABC module, encoded by (unknown gene and SAG0332_RS117255 and unknown gene) or ((SAG0332_RS118895 or SAG0332_RS117245) and unknown genes.
- ATP [cytosol] + 2 Citrate [extracellular space] + Fe3+ [extracellular space] + H2O [cytosol] -> ADP [cytosol] + 2 Citrate [cytosol] + Fe3+ [cytosol] + H+ [cytosol] + phosphate [cytosol]. iron (III) dicitrate transport via ABC system, encoded by SAG0332_RS117240.
- ATP [cytosol] + Folate [cytosol] + H2O [cytosol] -> ADP [cytosol] + Folate [extracellular space] + H+ [cytosol] + phosphate [cytosol]. Folate Transport by ABCa11, encoded by 1154923.3.1076_27.peg.
- Formate [extracellular space] <-> Formate [cytosol]. formate transport via diffusion, no gene assigned.
- D-Fructose [extracellular space] + Phosphoenolpyruvate [cytosol] -> D-Fructose 1-phosphate [cytosol] + Pyruvate [cytosol]. D-fructose transport via PEP:Pyr PTS, encoded by SAG0332_RS118640 and unknown gene and SAG0332_RS118640 and SAG0332_RS118640 and SAG0332_RS111665.
- fluvstatin-glucuronide [extracellular space] -> fluvstatin-glucuronide [cytosol]. transport of D-Glucuronate fluvstatin-glucuronide, encoded by 1154923.3.1937_58.peg or 1154923.3.1938_58.peg.
- des-isopropyl-dihydro-fluvastatin-tetranor-glucuronide [extracellular space] -> des-isopropyl-dihydro-fluvastatin-tetranor-glucuronide [cytosol]. transport of D-Glucuronate des-isopropyl-dihydro-fluvastatin-tetranor-glucuronide, encoded by 1154923.3.1937_58.peg or 1154923.3.1938_58.peg.
- des-isopropyl-dihydro-fluvastatin-tetranor [cytosol] -> des-isopropyl-dihydro-fluvastatin-tetranor [extracellular space]. beta-glucuronidase reaction product export des-isopropyl-dihydro-fluvastatin-tetranor, no gene assigned.
- fluvastatin [cytosol] -> fluvastatin [extracellular space]. beta-glucuronidase reaction product export fluvastatin, no gene assigned.
- galactitol [extracellular space] + Phosphoenolpyruvate [cytosol] -> Galactitol 1-phosphate [cytosol] + Pyruvate [cytosol]. Galactitol transport via PEP:Pyr PTS, encoded by SAG0332_RS116370 and (SAG0332_RS116355 or SAG0332_RS116380) and unknown gene and SAG0332_RS111665 and (SAG0332_RS114550 or SAG0332_RS116360 or SAG0332_RS116375).
- ATP [cytosol] + D-Galactose [extracellular space] + H2O [cytosol] -> ADP [cytosol] + D-Galactose [cytosol] + H+ [cytosol] + phosphate [cytosol]. D-galactose transport via ABC system (EC 3.6.3.17), no gene assigned.
- D-Glucosamine [extracellular space] + Phosphoenolpyruvate [cytosol] -> D-Glucosamine 6-phosphate [cytosol] + Pyruvate [cytosol]. D-glucosamine transport via PEP:Pyr PTS, encoded by SAG0332_RS111665 and unknown gene.
- ATP [cytosol] + gamma-butyrobetaine [extracellular space] + H2O [cytosol] -> ADP [cytosol] + gamma-butyrobetaine [cytosol] + H+ [cytosol] + phosphate [cytosol]. gbbtn[c] ABC transport, encoded by SAG0332_RS114590 and SAG0332_RS114590 and SAG0332_RS114585.
- glucuronide-conjugate of 3-methoxy-acetaminophen [extracellular space] -> glucuronide-conjugate of 3-methoxy-acetaminophen [cytosol]. transport of D-Glucuronate glucuronide-conjugate of 3-methoxy-acetaminophen, encoded by 1154923.3.1937_58.peg or 1154923.3.1938_58.peg.
- D-glucuronate [extracellular space] + H+ [extracellular space] <-> D-glucuronate [cytosol] + H+ [cytosol]. glucuronate transport in via proton symport, no gene assigned.
- ATP [cytosol] + D-glucose [extracellular space] + H2O [cytosol] -> ADP [cytosol] + D-glucose [cytosol] + H+ [cytosol] + phosphate [cytosol]. D-glucose transport via ABC system (EC 3.6.3.17), encoded by unknown genes and SAG0332_RS116400) or SAG0332_RS117950.
- D-glucose [extracellular space] + Phosphoenolpyruvate [cytosol] -> D-Glucose 6-phosphate [cytosol] + Pyruvate [cytosol]. D-glucose transport via PEP:Pyr PTS, encoded by unknown genes and SAG0332_RS111665 and unknown genes or (SAG0332_RS118110 and SAG0332_RS118110).
- ATP [cytosol] + L-glutamine [extracellular space] + H2O [cytosol] -> ADP [cytosol] + L-glutamine [cytosol] + H+ [cytosol] + phosphate [cytosol]. L-glutamine transport via ABC system (EC 3.6.3.21), encoded by 1154923.3.1730_24.peg.
- Galantamine Glucuronide [extracellular space] -> Galantamine Glucuronide [cytosol]. transport of D-Glucuronate Galantamine Glucuronide, encoded by 1154923.3.1937_58.peg or 1154923.3.1938_58.peg.
- Galantamine [cytosol] -> Galantamine [extracellular space]. beta-glucuronidase reaction product export Galantamine, no gene assigned.
- L-glutamate [extracellular space] + H+ [extracellular space] <-> L-glutamate [cytosol] + H+ [cytosol]. L-glutamate transport via proton symport, reversible, no gene assigned.
- ATP [cytosol] + Glycyl-L-asparagine [extracellular space] + H2O [cytosol] -> ADP [cytosol] + Glycyl-L-asparagine [cytosol] + H+ [cytosol] + phosphate [cytosol]. Glycyl-L-asparagine transport via ABC system, encoded by SAG0332_RS113760 or (SAG0332_RS113770 or SAG0332_RS112255) or (SAG0332_RS112250 or SAG0332_RS113765) or SAG0332_RS113780.
- ATP [cytosol] + Glycyl-L-aspartate [extracellular space] + H2O [cytosol] -> ADP [cytosol] + Glycyl-L-aspartate [cytosol] + H+ [cytosol] + phosphate [cytosol]. Glycyl-L-aspartate transport via ABC system, encoded by SAG0332_RS113760 or (SAG0332_RS113770 or SAG0332_RS112255) or (SAG0332_RS113765 or SAG0332_RS112250) or SAG0332_RS113780.
- ATP [cytosol] + glycine betaine [extracellular space] + H2O [cytosol] -> ADP [cytosol] + glycine betaine [cytosol] + H+ [cytosol] + phosphate [cytosol]. Glycine betaine transport via ABC system, encoded by (SAG0332_RS114590 and SAG0332_RS114585 and SAG0332_RS114590) or SAG0332_RS115190 or SAG0332_RS0110520 or SAG0332_RS114585.
- glycine betaine [extracellular space] + H+ [extracellular space] <-> glycine betaine [cytosol] + H+ [cytosol]. Glycine betaine transport via proton symport, reversible, encoded by SAG0332_RS01000000120585 or SAG0332_RS115805.
- Glycerol 3-phosphate [extracellular space] + H+ [extracellular space] -> Glycerol 3-phosphate [cytosol] + H+ [cytosol]. glycerol-3-phosphate transport in via proton symport irreversible, encoded by SAG0332_RS120240.
- ATP [cytosol] + Gly-Cys [extracellular space] + H2O [cytosol] -> ADP [cytosol] + Gly-Cys [cytosol] + H+ [cytosol] + phosphate [cytosol]. Gly-Cys ABC transporter, encoded by SAG0332_RS113760 or (SAG0332_RS113770 or SAG0332_RS112255) or (SAG0332_RS112250 or SAG0332_RS113765) or SAG0332_RS113780.
- Glycerol [cytosol] <-> Glycerol [extracellular space]. Glycerol Transport via Channel, encoded by SAG0332_RS112855 or SAG0332_RS113615.
- ATP [cytosol] + Glycyl-L-glutamine [extracellular space] + H2O [cytosol] -> ADP [cytosol] + Glycyl-L-glutamine [cytosol] + H+ [cytosol] + phosphate [cytosol]. Glycyl-L-glutamine transport via ABC system, encoded by SAG0332_RS113760 or (SAG0332_RS112255 or SAG0332_RS113770) or (SAG0332_RS112250 or SAG0332_RS113765) or SAG0332_RS113780.
- ATP [cytosol] + Glycyl-L-glutamate [extracellular space] + H2O [cytosol] -> ADP [cytosol] + Glycyl-L-glutamate [cytosol] + H+ [cytosol] + phosphate [cytosol]. Glycyl-L-glutamate transport via ABC system, encoded by SAG0332_RS113760 or (SAG0332_RS113770 or SAG0332_RS112255) or (SAG0332_RS112250 or SAG0332_RS113765) or SAG0332_RS113780.
- Glycylleucine [extracellular space] + H+ [extracellular space] -> Glycylleucine [cytosol] + H+ [cytosol]. Transport of Glycylleucine by the Apical Pept1 Amino Acid Transporters, encoded by SAG0332_RS113760 or (SAG0332_RS112255 or SAG0332_RS113770) or (SAG0332_RS113765 or SAG0332_RS112250) or SAG0332_RS113780.
- ATP [cytosol] + Glycyl-L-methionine [extracellular space] + H2O [cytosol] -> ADP [cytosol] + Glycyl-L-methionine [cytosol] + H+ [cytosol] + phosphate [cytosol]. Glycyl-L-methionine transport via ABC system, encoded by SAG0332_RS113760 or (SAG0332_RS113770 or SAG0332_RS112255) or (SAG0332_RS112250 or SAG0332_RS113765) or SAG0332_RS113780.
- ATP [cytosol] + Glycylphenylalanine [extracellular space] + H2O [cytosol] -> ADP [cytosol] + Glycylphenylalanine [cytosol] + H+ [cytosol] + phosphate [cytosol]. Glycyl-L-phenylalanine transport via ABC system, encoded by SAG0332_RS113760 or (SAG0332_RS113770 or SAG0332_RS112255) or (SAG0332_RS113765 or SAG0332_RS112250) or SAG0332_RS113780.
- ATP [cytosol] + Glycylproline [extracellular space] + H2O [cytosol] -> ADP [cytosol] + Glycylproline [cytosol] + H+ [cytosol] + phosphate [cytosol]. Glycyl-L-proline transport via ABC system, encoded by SAG0332_RS113760 or (SAG0332_RS112255 or SAG0332_RS113770) or (SAG0332_RS112250 or SAG0332_RS113765) or SAG0332_RS113780.
- ATP [cytosol] + Glycyl-L-tyrosine [extracellular space] + H2O [cytosol] -> ADP [cytosol] + Glycyl-L-tyrosine [cytosol] + H+ [cytosol] + phosphate [cytosol]. Glycyl-L-tyrosine transport via ABC system, encoded by SAG0332_RS113760 or (SAG0332_RS112255 or SAG0332_RS113770) or (SAG0332_RS112250 or SAG0332_RS113765) or SAG0332_RS113780.
- Gemfibrozil 1-O-Beta-Glucuronide [extracellular space] -> Gemfibrozil 1-O-Beta-Glucuronide [cytosol]. transport of D-Glucuronate Gemfibrozil 1-O-Beta-Glucuronide, encoded by 1154923.3.1937_58.peg or 1154923.3.1938_58.peg.
- M3 Glucuronide [extracellular space] -> M3 Glucuronide [cytosol]. transport of D-Glucuronate M3 Glucuronide, encoded by 1154923.3.1937_58.peg or 1154923.3.1938_58.peg.
- Gemfibrozil M3 (Benzoic Acid Metabolite) [cytosol] -> Gemfibrozil M3 (Benzoic Acid Metabolite) [extracellular space]. beta-glucuronidase reaction product export Gemfibrozil M3 (Benzoic Acid Metabolite), no gene assigned.
- M2 Glucuronide [extracellular space] -> M2 Glucuronide [cytosol]. transport of D-Glucuronate M2 Glucuronide, encoded by 1154923.3.1937_58.peg or 1154923.3.1938_58.peg.
- Gemfibrozil M2 (Benzyl Alcohol Metabolite) [cytosol] -> Gemfibrozil M2 (Benzyl Alcohol Metabolite) [extracellular space]. beta-glucuronidase reaction product export Gemfibrozil M2 (Benzyl Alcohol Metabolite), no gene assigned.
- M1 Glucuronide [extracellular space] -> M1 Glucuronide [cytosol]. transport of D-Glucuronate M1 Glucuronide, encoded by 1154923.3.1937_58.peg or 1154923.3.1938_58.peg.
- Gemfibrozil M1 (4-Ring Hydroxylated Metabolite) [cytosol] -> Gemfibrozil M1 (4-Ring Hydroxylated Metabolite) [extracellular space]. beta-glucuronidase reaction product export Gemfibrozil M1 (4-Ring Hydroxylated Metabolite), no gene assigned.
- Gemfibrozil [cytosol] -> Gemfibrozil [extracellular space]. beta-glucuronidase reaction product export Gemfibrozil, no gene assigned.
- glucuronide-thiomethyl-acetaminophen conjugate [extracellular space] -> glucuronide-thiomethyl-acetaminophen conjugate [cytosol]. transport of D-Glucuronate glucuronide-thiomethyl-acetaminophen conjugate, encoded by 1154923.3.1937_58.peg or 1154923.3.1938_58.peg.
- H2O [extracellular space] <-> H2O [cytosol]. H2O Transport via Diffusion, no gene assigned.
- ATP [cytosol] + H2O [cytosol] + Protoheme [extracellular space] -> ADP [cytosol] + H+ [cytosol] + Protoheme [cytosol] + phosphate [cytosol]. Heme transport via ABC system (EC 3.6.3.41), no gene assigned.
- L-histidine [cytosol] <-> L-histidine [extracellular space]. Transport of L-Histidine by Y+ Transporter, encoded by 1154923.3.1717_16.peg.
- 4-Amino-5-hydroxymethyl-2-methylpyrimidine [extracellular space] + ATP [cytosol] + H2O [cytosol] -> 4-Amino-5-hydroxymethyl-2-methylpyrimidine [cytosol] + ADP [cytosol] + H+ [cytosol] + phosphate [cytosol]. Hydroxymethylpyrimidine transport via ABC, encoded by 1154923.3.1797_28.peg or 1154923.3.1798_29.peg or 1154923.3.1799_26.peg.
- Hesperetin 3,7-Diglucuronide [extracellular space] -> Hesperetin 3,7-Diglucuronide [cytosol]. transport of D-Glucuronate Hesperetin 3 7-Diglucuronide, encoded by 1154923.3.1937_58.peg or 1154923.3.1938_58.peg.
- Hesperetin 3-O-Glucuronide 7-Sulfate [extracellular space] -> Hesperetin 3-O-Glucuronide 7-Sulfate [cytosol]. transport of D-Glucuronate Hesperetin 3-O-Glucuronide 7-Sulfate, encoded by 1154923.3.1937_58.peg or 1154923.3.1938_58.peg.
- Hesperetin 3-O-Sulfate [cytosol] -> Hesperetin 3-O-Sulfate [extracellular space]. beta-glucuronidase reaction product export Hesperetin 3-O-Sulfate, no gene assigned.
- Hesperetin 7-O-Glucuronide 3-Sulfate [extracellular space] -> Hesperetin 7-O-Glucuronide 3-Sulfate [cytosol]. transport of D-Glucuronate Hesperetin 7-O-Glucuronide 3-Sulfate, encoded by 1154923.3.1937_58.peg or 1154923.3.1938_58.peg.
- Hesperetin 7-O-Sulfate [cytosol] -> Hesperetin 7-O-Sulfate [extracellular space]. beta-glucuronidase reaction product export Hesperetin 7-O-Sulfate, no gene assigned.
- Hesperetin [cytosol] -> Hesperetin [extracellular space]. beta-glucuronidase reaction product export Hesperetin, no gene assigned.
- ibuprofen acyl glucuronide [extracellular space] -> ibuprofen acyl glucuronide [cytosol]. transport of D-Glucuronate ibuprofen acyl glucuronide, encoded by 1154923.3.1937_58.peg or 1154923.3.1938_58.peg.
- ibuprofen-S [cytosol] -> ibuprofen-S [extracellular space]. beta-glucuronidase reaction product export ibuprofen-S, no gene assigned.
- ATP [cytosol] + H2O [cytosol] + L-isoleucine [extracellular space] -> ADP [cytosol] + H+ [cytosol] + L-isoleucine [cytosol] + phosphate [cytosol]. L-isoleucine transport via ABC system, encoded by 1154923.3.1628_22.peg or 1154923.3.1629_23.peg or 1154923.3.1630_26.peg or 1154923.3.1631_25.peg or 1154923.3.1632_24.peg.
- L-isoleucine [extracellular space] <-> L-isoleucine [cytosol]. Transport of L-Isoleucine  via Diffusion, encoded by 1154923.3.408_29.peg.
- H+ [extracellular space] + L-isoleucine [extracellular space] -> H+ [cytosol] + L-isoleucine [cytosol]. L isoleucine transport in via proton symport, encoded by SAG0332_RS112785 or SAG0332_RS112420.
- L-isoleucine [extracellular space] + Sodium [extracellular space] -> L-isoleucine [cytosol] + Sodium [cytosol]. Transport of L-Isoleucine  via Sodium Symport, encoded by 1154923.3.1577_27.peg.
- Indomethacin Glucuronide [extracellular space] -> Indomethacin Glucuronide [cytosol]. transport of D-Glucuronate Indomethacin Glucuronide, encoded by 1154923.3.1937_58.peg or 1154923.3.1938_58.peg.
- Indomethacin [cytosol] -> Indomethacin [extracellular space]. beta-glucuronidase reaction product export Indomethacin, no gene assigned.
- Indanyl Glucuronide M1 [extracellular space] -> Indanyl Glucuronide M1 [cytosol]. transport of D-Glucuronate Indanyl Glucuronide M1, encoded by 1154923.3.1937_58.peg or 1154923.3.1938_58.peg.
- Indinavir [cytosol] -> Indinavir [extracellular space]. beta-glucuronidase reaction product export Indinavir, no gene assigned.
- Isosorbide 5-Mononitrate 2-Beta-D-Glucuronide [extracellular space] -> Isosorbide 5-Mononitrate 2-Beta-D-Glucuronide [cytosol]. transport of D-Glucuronate Isosorbide 5-Mononitrate 2-Beta-D-Glucuronide, encoded by 1154923.3.1937_58.peg or 1154923.3.1938_58.peg.
- Isosorbide 5-Mononitrate [cytosol] -> Isosorbide 5-Mononitrate [extracellular space]. beta-glucuronidase reaction product export Isosorbide 5-Mononitrate, no gene assigned.
- Ketoprofen Glucuronide [extracellular space] -> Ketoprofen Glucuronide [cytosol]. transport of D-Glucuronate Ketoprofen Glucuronide, encoded by 1154923.3.1937_58.peg or 1154923.3.1938_58.peg.
- Ketoprofen (2-(3-Benzoylphenyl)Propionic Acid) [cytosol] -> Ketoprofen (2-(3-Benzoylphenyl)Propionic Acid) [extracellular space]. beta-glucuronidase reaction product export Ketoprofen (2-(3-Benzoylphenyl)Propionic Acid), no gene assigned.
- ATP [cytosol] + H2O [cytosol] + L-leucine [extracellular space] -> ADP [cytosol] + H+ [cytosol] + L-leucine [cytosol] + phosphate [cytosol]. L-leucine transport via ABC system, encoded by 1154923.3.1628_22.peg or 1154923.3.1629_23.peg or 1154923.3.1630_26.peg or 1154923.3.1631_25.peg or 1154923.3.1632_24.peg.
- H+ [extracellular space] + L-leucine [extracellular space] <-> H+ [cytosol] + L-leucine [cytosol]. L-leucine reversible transport via proton symport, encoded by SAG0332_RS112785 or SAG0332_RS112420.
- L-leucine [extracellular space] + Sodium [extracellular space] -> L-leucine [cytosol] + Sodium [cytosol]. Transport of L-Leucine via Sodium Symport, encoded by 1154923.3.1577_27.peg.
- Losartan-E3174/ losartan-M6 [cytosol] -> Losartan-E3174/ losartan-M6 [extracellular space]. beta-glucuronidase reaction product export Losartan-E3174/ losartan-M6, no gene assigned.
- Losartan-N1-glucuronide [extracellular space] -> Losartan-N1-glucuronide [cytosol]. transport of D-Glucuronate Losartan-N1-glucuronide, encoded by 1154923.3.1937_58.peg or 1154923.3.1938_58.peg.
- Losartan-M4 (glucuronide derivative) [extracellular space] -> Losartan-M4 (glucuronide derivative) [cytosol]. transport of D-Glucuronate Losartan-M4 (glucuronide derivative), encoded by 1154923.3.1937_58.peg or 1154923.3.1938_58.peg.
- Losartan-N2-glucuronide / Losartan-M7 [extracellular space] -> Losartan-N2-glucuronide / Losartan-M7 [cytosol]. transport of D-Glucuronate Losartan-N2-glucuronide / Losartan-M7, encoded by 1154923.3.1937_58.peg or 1154923.3.1938_58.peg.
- Losartan [cytosol] -> Losartan [extracellular space]. beta-glucuronidase reaction product export Losartan, no gene assigned.
- H+ [extracellular space] + L-lysine [extracellular space] <-> H+ [cytosol] + L-lysine [cytosol]. L-lysine reversible transport via proton symport, encoded by 1154923.3.1366_25.peg.
- H+ [extracellular space] + L-lactate [extracellular space] <-> H+ [cytosol] + L-lactate [cytosol]. L-Lactate Reversible Transport via Proton Symport, no gene assigned.
- ATP [cytosol] + H2O [cytosol] + Maltohexaose [extracellular space] -> ADP [cytosol] + H+ [cytosol] + Maltohexaose [cytosol] + phosphate [cytosol]. maltohexaose transport via ABC system, encoded by SAG0332_RS120215 or SAG0332_RS120210 or SAG0332_RS120220.
- ATP [cytosol] + H2O [cytosol] + maltotriose [extracellular space] -> ADP [cytosol] + H+ [cytosol] + maltotriose [cytosol] + phosphate [cytosol]. Maltotriose transport via ABC system (EC 3.6.3), encoded by SAG0332_RS120220 and SAG0332_RS120210 and unknown gene and SAG0332_RS120215.
- ATP [cytosol] + H2O [cytosol] + Maltose [extracellular space] -> ADP [cytosol] + H+ [cytosol] + Maltose [cytosol] + phosphate [cytosol]. maltose transport via ABC system (EC 3.6.3.19), encoded by (SAG0332_RS116400 and unknown genes or SAG0332_RS117950 or (SAG0332_RS120215 and SAG0332_RS120220 and SAG0332_RS120210).
- Maltose [extracellular space] + Phosphoenolpyruvate [cytosol] -> Maltose 6-phosphate [cytosol] + Pyruvate [cytosol]. maltose transport via PEP:Pyr PTS, encoded by unknown gene and SAG0332_RS118110 and SAG0332_RS118110 and SAG0332_RS111665.
- ATP [cytosol] + H2O [cytosol] + mannotriose (beta-1,4) [extracellular space] -> ADP [cytosol] + H+ [cytosol] + mannotriose (beta-1,4) [cytosol] + phosphate [cytosol]. mannotriose transport via ABC transporter, no gene assigned.
- D-Mannose [extracellular space] + Phosphoenolpyruvate [cytosol] -> D-Mannose 6-phosphate [cytosol] + Pyruvate [cytosol]. D-mannose transport via PEP:Pyr PTS, encoded by (SAG0332_RS118060 or SAG0332_RS119595) or (SAG0332_RS119585 and unknown gene and SAG0332_RS119585 and SAG0332_RS119590 and SAG0332_RS111665).
- Midazolam-Glucuronide [extracellular space] -> Midazolam-Glucuronide [cytosol]. transport of D-Glucuronate Midazolam-glucuronide, encoded by 1154923.3.1937_58.peg or 1154923.3.1938_58.peg.
- Midazolam Glucuronide [extracellular space] -> Midazolam Glucuronide [cytosol]. transport of D-Glucuronate Midazolam Glucuronide, encoded by 1154923.3.1937_58.peg or 1154923.3.1938_58.peg.
- Midazolam [cytosol] -> Midazolam [extracellular space]. beta-glucuronidase reaction product export Midazolam, no gene assigned.
- ATP [cytosol] + H2O [cytosol] + L-methionyl-L-alanine [extracellular space] -> ADP [cytosol] + H+ [cytosol] + L-methionyl-L-alanine [cytosol] + phosphate [cytosol]. L-methionyl-L-alanine transport via ABC system, encoded by SAG0332_RS113760 or (SAG0332_RS113770 or SAG0332_RS112255) or (SAG0332_RS113765 or SAG0332_RS112250) or SAG0332_RS113780.
- ATP [cytosol] + H2O [cytosol] + D-Methionine [extracellular space] -> ADP [cytosol] + H+ [cytosol] + D-Methionine [cytosol] + phosphate [cytosol]. D-methionine transport via ABC system, encoded by (SAG0332_RS111445 or SAG0332_RS112795) and (SAG0332_RS112810 or SAG0332_RS117425 or SAG0332_RS111450) and unknown gene.
- ATP [cytosol] + H2O [cytosol] + L-Methionine Sulfoxide [extracellular space] -> ADP [cytosol] + H+ [cytosol] + L-Methionine Sulfoxide [cytosol] + phosphate [cytosol]. L-methionine S-oxide transport via ABC system, encoded by (SAG0332_RS112795 or SAG0332_RS111445) and (SAG0332_RS112810 or SAG0332_RS111450 or SAG0332_RS117425) and unknown gene.
- ATP [cytosol] + H2O [cytosol] + L-methionine-R-sulfoxide [extracellular space] -> ADP [cytosol] + H+ [cytosol] + L-methionine-R-sulfoxide [cytosol] + phosphate [cytosol]. L-methionine R-oxide transport via ABC system, encoded by (SAG0332_RS117425 or SAG0332_RS111450 or SAG0332_RS112810) and unknown gene and (SAG0332_RS112795 or SAG0332_RS111445).
- ATP [cytosol] + H2O [cytosol] + L-methionine [extracellular space] -> ADP [cytosol] + H+ [cytosol] + L-methionine [cytosol] + phosphate [cytosol]. L-methionine transport via ABC system, encoded by 1154923.3.1160_23.peg or 1154923.3.1411_23.peg or 1154923.3.1579_26.peg or 1154923.3.1580_27.peg or 1154923.3.1581_28.peg or 1154923.3.1858_25.peg or 1154923.3.1859_24.peg or 1154923.3.1860_23.peg or 1154923.3.644_25.peg.
- Misonidazole Glucuronide [extracellular space] -> Misonidazole Glucuronide [cytosol]. transport of D-Glucuronate Misonidazole Glucuronide, encoded by 1154923.3.1937_58.peg or 1154923.3.1938_58.peg.
- Misonidazole [cytosol] -> Misonidazole [extracellular space]. beta-glucuronidase reaction product export Misonidazole, no gene assigned.
- Menaquinone 7 [extracellular space] -> Menaquinone 7 [cytosol]. Menaquinone secretion (menaquinone 7), no gene assigned.
- D-Mannitol [extracellular space] + Phosphoenolpyruvate [cytosol] -> D-Mannitol 1-phosphate [cytosol] + Pyruvate [cytosol]. mannitol transport via PEP:Pyr PTS, encoded by unknown genes and SAG0332_RS111665.
- ATP [cytosol] + H2O [cytosol] + Mn2+ [extracellular space] -> ADP [cytosol] + H+ [cytosol] + Mn2+ [cytosol] + phosphate [cytosol]. manganese transport via ABC system (EC 3.6.3.35), encoded by SAG0332_RS112315 and SAG0332_RS112325 and unknown gene and SAG0332_RS112320.
- H+ [extracellular space] + Mn2+ [extracellular space] -> H+ [cytosol] + Mn2+ [cytosol]. manganese transport in via proton symport, encoded by SAG0332_RS118420 or SAG0332_RS111300.
- Morphine 3-Glucuronide [extracellular space] -> Morphine 3-Glucuronide [cytosol]. transport of D-Glucuronate Morphine 3-Glucuronide, encoded by 1154923.3.1937_58.peg or 1154923.3.1938_58.peg.
- Morphine 6-Glucuronide [extracellular space] -> Morphine 6-Glucuronide [cytosol]. transport of D-Glucuronate Morphine 6-Glucuronide, encoded by 1154923.3.1937_58.peg or 1154923.3.1938_58.peg.
- Morphine [cytosol] -> Morphine [extracellular space]. beta-glucuronidase reaction product export Morphine, no gene assigned.
- Metronidazole Beta-D-Glucuronide [extracellular space] -> Metronidazole Beta-D-Glucuronide [cytosol]. transport of D-Glucuronate Metronidazole Beta-D-Glucuronide, encoded by 1154923.3.1937_58.peg or 1154923.3.1938_58.peg.
- Metronidazole [cytosol] -> Metronidazole [extracellular space]. beta-glucuronidase reaction product export Metronidazole, no gene assigned.
- ATP [cytosol] + H2O [cytosol] + Nicotinate [extracellular space] -> ADP [cytosol] + H+ [cytosol] + Nicotinate [cytosol] + phosphate [cytosol]. Nicotinic acid transport in via ABC transporter, encoded by 1154923.3.1609.peg.
- H+ [extracellular space] + Sodium [cytosol] <-> H+ [cytosol] + Sodium [extracellular space]. Sodium Proton Antiporter (H:Na Is 1:1), encoded by (SAG0332_RS117550 or SAG0332_RS117770) or (unknown gene and (SAG0332_RS117770 or SAG0332_RS117550)).
- Ammonium [extracellular space] <-> Ammonium [cytosol]. Transport of Ammonium ion (EC 3.2.1.18), no gene assigned.
- Nisoldipine (M5) Glucuronide [extracellular space] -> Nisoldipine (M5) Glucuronide [cytosol]. transport of D-Glucuronate Nisoldipine (M5) Glucuronide, encoded by 1154923.3.1937_58.peg or 1154923.3.1938_58.peg.
- Nisoldipine (M5) [cytosol] -> Nisoldipine (M5) [extracellular space]. beta-glucuronidase reaction product export Nisoldipine (M5), no gene assigned.
- Norverapamil Glucuronide [extracellular space] -> Norverapamil Glucuronide [cytosol]. transport of D-Glucuronate Norverapamil Glucuronide, encoded by 1154923.3.1937_58.peg or 1154923.3.1938_58.peg.